# Cardiolipin Biosynthesis CL(a-13:0/i-12:0/i-24:0/i-22:0)[rac] (PW445536)

Organism: Mus musculus
Category: Metabolic
Propagated by homology from PW381737

## Description
Cardiolipin (CL) is an important component of the inner mitochondrial membrane where it constitutes about 20% of the total lipid composition. It is essential for the optimal function of numerous enzymes that are involved in mitochondrial energy metabolism (Wikipedia). Cardiolipin biosynthesis occurs mainly in the mitochondria, but there also exists an alternative synthesis route for CDP-diacylglycerol that takes place in the endoplasmic reticulum. This second route may supplement this pathway. All membrane-localized enzymes are coloured dark green in the image. First, dihydroxyacetone phosphate (or glycerone phosphate) from glycolysis is used by the cytosolic enzyme glycerol-3-phosphate dehydrogenase [NAD(+)] to synthesize sn-glycerol 3-phosphate. Second, the mitochondrial outer membrane enzyme glycerol-3-phosphate acyltransferase esterifies an acyl-group to the sn-1 position of sn-glycerol 3-phosphate to form 1-acyl-sn-glycerol 3-phosphate (lysophosphatidic acid or LPA). Third, the enzyme 1-acyl-sn-glycerol-3-phosphate acyltransferase converts LPA into phosphatidic acid (PA or 1,2-diacyl-sn-glycerol 3-phosphate) by esterifying an acyl-group to the sn-2 position of the glycerol backbone. PA is then transferred to the inner mitochondrial membrane to continue cardiolipin synthesis. Fourth, magnesium-dependent phosphatidate cytidylyltransferase catalyzes the conversion of PA into CDP-diacylglycerol. Fifth, CDP-diacylglycerol--glycerol-3-phosphate 3-phosphatidyltransferase synthesizes phosphatidylglycerophosphate (PGP). Sixth, phosphatidylglycerophosphatase and protein-tyrosine phosphatase dephosphorylates PGP to form phosphatidylglycerol (PG). Last, cardiolipin synthase catalyzes the synthesis of cardiolipin by transferring a phosphatidyl group from a second CDP-diacylglycerol to PG. It requires a divalent metal cation cofactor.

## Proteins
Glycerol-3-phosphate dehydrogenase [NAD(+)], cytoplasmic (Gpd1, P13707); Glycerol-3-phosphate dehydrogenase [NAD(+)], cytoplasmic (Gpd1, Q5DTS5); 1-Acyl-sn-glycerol-3-phosphate acyltransferase epsilon (Agpat5, Q9D1E8); 1-acyl-sn-glycerol-3-phosphate acyltransferase epsilon (Agpat5, Q8CGN6); Phosphatidate cytidylyltransferase 2 (Cds2, Q99L43); Phosphatidate cytidylyltransferase 2 (Cds2, Q6NSU1); CDP-diacylglycerol--glycerol-3-phosphate 3-phosphatidyltransferase, mitochondrial (Pgs1, Q8BHF7); CDP-diacylglycerol--glycerol-3-phosphate 3-phosphatidyltransferase, mitochondrial (Pgs1, Q8R4R7); Phosphatidylglycerophosphatase and protein-tyrosine phosphatase 1 (Ptpmt1, Q66GT5); Phosphatidylglycerophosphatase and protein-tyrosine phosphatase 1 (Ptpmt1, Q9D622); Glycerol-3-phosphate acyltransferase; Cardiolipin synthase

## Genes in the diagram
Gpam, Crls1

## Metabolites
Anteisotridecanoyl-CoA; CDP-DG(a-13:0/i-12:0); CDP-DG(i-24:0/i-22:0); Coenzyme A; Cytidine monophosphate; Cytidine triphosphate; Dihydroxyacetone phosphate; Glycerol 3-phosphate; Hydrogen Ion; Isododecanoyl-CoA; LysoPA(a-13:0/0:0); NAD; NADH; PA(a-13:0/i-12:0); PG(16:0/16:0); PGP(a-13:0/i-12:0); Phosphate; Pyrophosphate; Water

## Reactions among these elements
1. Dihydroxyacetone phosphate + NADH => Glycerol 3-phosphate + NAD; catalyst: Glycerol-3-phosphate dehydrogenase [NAD(+)], cytoplasmic (Gpd1)
2. Anteisotridecanoyl-CoA + Glycerol 3-phosphate => Coenzyme A + LysoPA(a-13:0/0:0); catalyst: Glycerol-3-phosphate acyltransferase
3. LysoPA(a-13:0/0:0) + Isododecanoyl-CoA => PA(a-13:0/i-12:0) + Coenzyme A; catalyst: 1-Acyl-sn-glycerol-3-phosphate acyltransferase epsilon
4. Cytidine triphosphate + PA(a-13:0/i-12:0) => Pyrophosphate + CDP-DG(a-13:0/i-12:0); catalyst: Phosphatidate cytidylyltransferase 2
5. CDP-DG(a-13:0/i-12:0) + Glycerol 3-phosphate => PGP(a-13:0/i-12:0) + Cytidine monophosphate; catalyst: CDP-diacylglycerol--glycerol-3-phosphate 3-phosphatidyltransferase, mitochondrial